One subsystem of The Consensus Genome-Scale Metabolic Model of Yeast (hongzhonglu/digital_cell_course), a genome-scale metabolic model of Saccharomyces cerevisiae S288C: 22 reactions and 25 genes.

1. 5'-methylthioadenosine phosphorylase, EC 2.4.2.28
   5'-S-methyl-5'-thioadenosine + phosphate → adenine + S-methyl-5-thio-alpha-D-ribose 1-phosphate  (cytoplasm)
   Genes: MEU1
   Evidence: PMID 14506228
   KEGG R01402; MetaNetX MNXR101745

2. 5-methylthioribose-1-phosphate isomerase
   S-methyl-5-thio-alpha-D-ribose 1-phosphate ⇌ S-methyl-5-thio-D-ribulose 1-phosphate  (cytoplasm)
   Genes: MRI1
   Evidence: PMID 14506228
   KEGG R04420; MetaNetX MNXR101759

3. 5-methylthio-5-deoxy-D-ribulose 1-phosphate dehydratase
   S-methyl-5-thio-D-ribulose 1-phosphate → 5-(methylsulfanyl)-2,3-dioxopentyl phosphate + H2O  (cytoplasm)
   Genes: MDE1
   Evidence: PMID 14506228
   KEGG R07392; MetaNetX MNXR125830
   Note: MetaNetX ID curated (PR #220)

4. 2,3-diketo-5-methylthio-1-phosphopentane degradation reaction, EC 1.13.11.54, 3.1.3.77
   5-(methylsulfanyl)-2,3-dioxopentyl phosphate + 3 H2O → 4-methylthio-2-oxobutanoate + formate + 6 H+ + phosphate  (cytoplasm)
   Genes: UTR4 and ADI1
   Evidence: PMID 14506228

5. 2-keto-4-methylthiobutyrate transamination
   4-methylthio-2-oxobutanoate + L-glutamate → 2-oxoglutarate + L-methionine  (cytoplasm)
   Genes: BAT1 or BAT2 or ARO8 or ARO9
   Evidence: PMID 14506228
   KEGG R07396; MetaNetX MNXR95923

6. 2-aminobutanoate:2-oxoglutarate aminotransferase, EC 2.6.1.42
   2-oxobutanoate + L-glutamate ⇌ 2-oxoglutarate + 2-aminobutanoate  (cytoplasm)
   KEGG R10991; MetaNetX MNXR103594
   Note: added after the Biolog update (PR #149); 2-aminobutanoate_N Source

7. methionine adenosyltransferase, EC 2.5.1.6
   ATP + H2O + L-methionine → diphosphate + phosphate + S-adenosyl-L-methionine  (cytoplasm)
   Genes: SAM2 or SAM1
   Evidence: PMID 194884
   KEGG R00177; MetaNetX MNXR101407

8. homocysteine S-methyltransferase, EC 2.1.1.10
   L-homocysteine + S-adenosyl-L-methionine → H+ + L-methionine + S-adenosyl-L-homocysteine  (cytoplasm)
   Genes: MHT1 or SAM4
   Evidence: PMID 11013242
   KEGG R00650; MetaNetX MNXR100577

9. L-methionine:thioredoxin-disulfide S-oxidoreductase, EC 1.8.4.11
   H2O + L-methionine + TRX1 disulphide ⇌ H+ + TRX1 + L-methionine (S)-S-oxide  (cytoplasm)
   Genes: MXR1
   KEGG R07606; MetaNetX MNXR101484
   Note: added after new annotation (PR #142) | alternative MetaNetX ID MNXR139547 (PR #220) | model.S(601,3553) curated (PR #222)

10. L-methionine:oxidized-thioredoxin S-oxidoreductase, EC 1.8.4.14
   H2O + L-methionine + TRX1 disulphide ⇌ H+ + TRX1 + L-Methionine S-oxide  (cytoplasm)
   Genes: YKL069W
   KEGG R02025; MetaNetX MNXR101484
   Note: added after new annotation (PR #142) | model.S(601,3569) curated (PR #222)

11. N-Acyl-Aliphatic-L-Amino Acid Amidohydrolase, EC 3.5.1.14
   H2O + N(alpha)-acetyl-L-methionine ⇌ acetate + L-methionine  (cytoplasm)
   MetaNetX MNXR103709
   Note: added after the Biolog update (PR #149); N(alpha)-acetyl-L-methionine_S Source

12. adenosylhomocysteinase, EC 3.3.1.1
   H2O + S-adenosyl-L-homocysteine → adenosine + L-homocysteine  (cytoplasm)
   Genes: SAH1
   Evidence: PMID 15556636
   KEGG R00192; MetaNetX MNXR95492

13. methionine synthase, EC 2.1.1.14
   5-methyltetrahydrofolate + L-homocysteine → L-methionine + THF  (cytoplasm)
   Genes: MET6
   Evidence: PMID 16083849
   KEGG R00946; MetaNetX MNXR101481
   Note: model.S(601,584) curated (PR #222)

14. Iron sulfur cluster assembly protein 2, mitochondrial (Iron sulfur cluster scaffold protein 2)
   S-sulfanyl-[L-cysteine desulfurase] + [disordered-form [Fe-S] cluster scaffold protein] → S-sulfanyl-[cysteine desulfurase]-[disordered-form scaffold protein] complex  (mitochondrion)
   Genes: ISU2 or ISU1
   Note: added after new annotation (PR #142)

15. 3-Sulfino-L-alanine 4-carboxy-lyase, EC 3.13.1.-
   H2O + 3-sulfino-L-alanine → H+ + L-alanine + sulphite  (cytoplasm)
   KEGG R00863; MetaNetX MNXR123155
   Note: added after the Biolog update (PR #149); rhea:28278;3-sulfino-L-alanine_S Source | model.S(601,3735) curated (PR #222)

16. Amino-Acid N-Acetyltransferase
   coenzyme A + H+ + N-acetyl-L-cysteine ⇌ acetyl-CoA + L-cysteine  (cytoplasm)
   MetaNetX MNXR103637
   Note: added after the Biolog update (PR #149); bigg:RE2223M;N-acetyl-L-cysteine_S Source

17. homoserine O-trans-acetylase, EC 2.3.1.31
   acetyl-CoA + L-homoserine → coenzyme A + O-acetyl-L-homoserine  (cytoplasm)
   Genes: MET2
   Evidence: PMID 16232856
   KEGG R01776; MetaNetX MNXR100736

18. cystathionine gamma-synthase, EC 2.5.1.48
   L-cysteine + O-acetyl-L-homoserine → acetate + H+ + L-cystathionine  (cytoplasm)
   Genes: STR2
   Evidence: PMID 10821189
   KEGG R03217; MetaNetX MNXR95637

19. cystathionine g-lyase, EC 4.4.1.1
   H2O + L-cystathionine → 2-oxobutanoate + ammonium + L-cysteine  (cytoplasm)
   Genes: CYS3
   Evidence: PMID 1577698
   KEGG R01001; MetaNetX MNXR97012

20. O-succinylhomoserine lyase (L-cysteine), EC 4.4.1.1
   L-cysteine + O-succinyl-L-homoserine ⇌ H+ + L-cystathionine + succinate  (cytoplasm)
   Genes: HSU1 or YML082W or CYS3
   Evidence: PMID 8511969
   KEGG R03260; MetaNetX MNXR104380

21. O-acetylhomoserine (thiol)-lyase, EC 2.5.1.47, 2.5.1.49
   hydrogen sulfide + O-acetyl-L-homoserine → acetate + L-homocysteine  (cytoplasm)
   Genes: MET17
   Evidence: PMID 15042590
   KEGG R01287; MetaNetX MNXR95631
   Note: model.S(601,655) curated (PR #222)

22. L-cysteate bisulfite-lyase (deaminating), EC 4.4.1.25
   H2O + L-cysteate → ammonium + H+ + pyruvate + sulphite  (cytoplasm)
   KEGG R07634; MetaNetX MNXR111236
   Note: added after the Biolog update (PR #149); rhea:13441;L-cysteate_S Source | model.S(601,3772) curated (PR #222)

Genes: UTR4, ADI1, BAT1, BAT2, ARO8, ARO9, MEU1, MDE1, MRI1, SAH1, CYS3, STR2, MHT1, SAM4, MET2, SAM2, SAM1, MET6, MET17, HSU1, YML082W, MXR1, YKL069W, ISU2, ISU1

Subsystem: Cysteine and methionine metabolism